One subsystem of AGORA2 Cutibacterium acnes HL036PA2, a genome-scale metabolic model of Cutibacterium acnes HL036PA2, version 2.01: 3 reactions and 4 genes.

1. (R)-reticuline:NADP+ oxidoreductase
   1,2-Dehydroreticulinium + NADPH ⇌ NADP+ + (R)-Reticuline  (cytosol)
   Genes: WP_002516174.1 or WP_002519083.1

2. S-Adenosyl-L-methionine:unsaturated-phospholipid methyltransferase
   S-Adenosyl-L-methionine + Phospholipid olefinic fatty acid ⇌ S-Adenosyl-L-homocysteine + H+ + Phospholipid methylene fatty acid  (cytosol)
   Genes: HMPREF9605_RS00225

3. S-adenosyl-L-methionine:myricetin O-methyltransferase
   S-Adenosyl-L-methionine + Myricetin ⇌ S-Adenosyl-L-homocysteine + H+ + 3-O-Methylmyricetin  (cytosol)
   Genes: WP_002515421.1

Genes: WP_002516174.1, WP_002519083.1, HMPREF9605_RS00225, WP_002515421.1

Subsystem: Isoquinoline alkaloid biosynthesis